A KEGG organism pathway
Organism: Mycobacterium tuberculosis UT205 (Prokaryotes > Bacteria > Actinomycetota > Mycobacterium)
The steps and any description are KEGG's general ones. This genome's genes are matched to them by orthology.

Genes
UDA_0927c: unnamed protein product [K00076; EC 1.1.1.159]

Name of this pathway: Secondary bile acid biosynthesis - Mycobacterium tuberculosis UT205
KEGG pathway mtd00121
Class: Metabolism > Lipid metabolism
